ecModel_batch (SysBioChalmers/EnzymeConstrained_humanModels): Estrogen metabolism (part 4 of 4)
Organism: Homo sapiens
800 reactions and 32 genes.

- 2.8935e-08 prot_P28161 [extracellular] + pmet_HMR_2074 [endoplasmic reticulum] => estrone-2,3-quinone [endoplasmic reticulum] + GSH [endoplasmic reticulum]. (No13), encoded by GSTM2.
- 2.0276e-07 prot_P09211 [extracellular] + pmet_HMR_2074_REV [endoplasmic reticulum] => 2-hydroxyestrone-4-S-glutathione [endoplasmic reticulum]. (reversible) (No2), encoded by GSTP1.
- 2.0276e-07 prot_Q99735 [extracellular] + pmet_HMR_2074_REV [endoplasmic reticulum] => 2-hydroxyestrone-4-S-glutathione [endoplasmic reticulum]. (reversible) (No3), encoded by MGST2.
- 2.0276e-07 prot_O43708 [extracellular] + pmet_HMR_2074_REV [endoplasmic reticulum] => 2-hydroxyestrone-4-S-glutathione [endoplasmic reticulum]. (reversible) (No4), encoded by GSTZ1.
- 2.0276e-07 prot_P0CG30 [extracellular] + pmet_HMR_2074_REV [endoplasmic reticulum] => 2-hydroxyestrone-4-S-glutathione [endoplasmic reticulum]. (reversible) (No5), encoded by GSTT2B.
- 2.0276e-07 prot_P09488 [extracellular] + pmet_HMR_2074_REV [endoplasmic reticulum] => 2-hydroxyestrone-4-S-glutathione [endoplasmic reticulum]. (reversible) (No6), encoded by GSTM1.
- 2.0276e-07 prot_P21266 [extracellular] + pmet_HMR_2074_REV [endoplasmic reticulum] => 2-hydroxyestrone-4-S-glutathione [endoplasmic reticulum]. (reversible) (No7), encoded by GSTM3.
- 2.0276e-07 prot_O14880 [extracellular] + pmet_HMR_2074_REV [endoplasmic reticulum] => 2-hydroxyestrone-4-S-glutathione [endoplasmic reticulum]. (reversible) (No8), encoded by MGST3.
- 2.0276e-07 prot_P78417 [extracellular] + pmet_HMR_2074_REV [endoplasmic reticulum] => 2-hydroxyestrone-4-S-glutathione [endoplasmic reticulum]. (reversible) (No9), encoded by GSTO1.
- 2.0276e-07 prot_Q03013 [extracellular] + pmet_HMR_2074_REV [endoplasmic reticulum] => 2-hydroxyestrone-4-S-glutathione [endoplasmic reticulum]. (reversible) (No10), encoded by GSTM4.
- 2.0276e-07 prot_O15217 [extracellular] + pmet_HMR_2074_REV [endoplasmic reticulum] => 2-hydroxyestrone-4-S-glutathione [endoplasmic reticulum]. (reversible) (No11), encoded by GSTA4.
- 2.0276e-07 prot_Q9Y2Q3 [extracellular] + pmet_HMR_2074_REV [endoplasmic reticulum] => 2-hydroxyestrone-4-S-glutathione [endoplasmic reticulum]. (reversible) (No12), encoded by GSTK1.
- 2.0276e-07 prot_P28161 [extracellular] + pmet_HMR_2074_REV [endoplasmic reticulum] => 2-hydroxyestrone-4-S-glutathione [endoplasmic reticulum]. (reversible) (No13), encoded by GSTM2.
- 2.8935e-08 prot_P09211 [extracellular] + pmet_HMR_2070 [endoplasmic reticulum] => estrone-2,3-quinone [endoplasmic reticulum] + GSH [endoplasmic reticulum]. (No2), encoded by GSTP1.
- 2.8935e-08 prot_Q99735 [extracellular] + pmet_HMR_2070 [endoplasmic reticulum] => estrone-2,3-quinone [endoplasmic reticulum] + GSH [endoplasmic reticulum]. (No3), encoded by MGST2.
- 2.8935e-08 prot_O43708 [extracellular] + pmet_HMR_2070 [endoplasmic reticulum] => estrone-2,3-quinone [endoplasmic reticulum] + GSH [endoplasmic reticulum]. (No4), encoded by GSTZ1.
- 2.8935e-08 prot_P0CG30 [extracellular] + pmet_HMR_2070 [endoplasmic reticulum] => estrone-2,3-quinone [endoplasmic reticulum] + GSH [endoplasmic reticulum]. (No5), encoded by GSTT2B.
- 2.8935e-08 prot_P09488 [extracellular] + pmet_HMR_2070 [endoplasmic reticulum] => estrone-2,3-quinone [endoplasmic reticulum] + GSH [endoplasmic reticulum]. (No6), encoded by GSTM1.
- 2.8935e-08 prot_P21266 [extracellular] + pmet_HMR_2070 [endoplasmic reticulum] => estrone-2,3-quinone [endoplasmic reticulum] + GSH [endoplasmic reticulum]. (No7), encoded by GSTM3.
- 2.8935e-08 prot_O14880 [extracellular] + pmet_HMR_2070 [endoplasmic reticulum] => estrone-2,3-quinone [endoplasmic reticulum] + GSH [endoplasmic reticulum]. (No8), encoded by MGST3.
- 2.8935e-08 prot_P78417 [extracellular] + pmet_HMR_2070 [endoplasmic reticulum] => estrone-2,3-quinone [endoplasmic reticulum] + GSH [endoplasmic reticulum]. (No9), encoded by GSTO1.
- 2.8935e-08 prot_Q03013 [extracellular] + pmet_HMR_2070 [endoplasmic reticulum] => estrone-2,3-quinone [endoplasmic reticulum] + GSH [endoplasmic reticulum]. (No10), encoded by GSTM4.
- 2.8935e-08 prot_O15217 [extracellular] + pmet_HMR_2070 [endoplasmic reticulum] => estrone-2,3-quinone [endoplasmic reticulum] + GSH [endoplasmic reticulum]. (No11), encoded by GSTA4.
- 2.8935e-08 prot_Q9Y2Q3 [extracellular] + pmet_HMR_2070 [endoplasmic reticulum] => estrone-2,3-quinone [endoplasmic reticulum] + GSH [endoplasmic reticulum]. (No12), encoded by GSTK1.
- 2.8935e-08 prot_P28161 [extracellular] + pmet_HMR_2070 [endoplasmic reticulum] => estrone-2,3-quinone [endoplasmic reticulum] + GSH [endoplasmic reticulum]. (No13), encoded by GSTM2.
- 2-hydroxyestrone-1-S-glutathione => pmet_HMR_2071 in the peroxisome. (arm), encoded by MGST1 or GSTP1 or MGST2 or GSTT2 or GSTZ1 or GSTT2B or GSTM1 or GSTM3 or MGST3 or GSTO1 or GSTM4 or GSTA4 or GSTK1 or GSTM2.
- 2.8935e-08 prot_P10620 [extracellular] + pmet_HMR_2071 [peroxisome] => estrone-2,3-quinone [peroxisome] + GSH [peroxisome]. (No1), encoded by MGST1.
- estrone-2,3-quinone + GSH => pmet_HMR_2071_REV in the peroxisome. (reversible) (arm), encoded by MGST1 or GSTP1 or MGST2 or GSTT2 or GSTZ1 or GSTT2B or GSTM1 or GSTM3 or MGST3 or GSTO1 or GSTM4 or GSTA4 or GSTK1 or GSTM2.
- 2.0276e-07 prot_P10620 [extracellular] + pmet_HMR_2071_REV [peroxisome] => 2-hydroxyestrone-1-S-glutathione [peroxisome]. (reversible) (No1), encoded by MGST1.
- 2.0276e-07 prot_P09211 [extracellular] + pmet_HMR_2071_REV [peroxisome] => 2-hydroxyestrone-1-S-glutathione [peroxisome]. (reversible) (No2), encoded by GSTP1.
- 2.0276e-07 prot_Q99735 [extracellular] + pmet_HMR_2071_REV [peroxisome] => 2-hydroxyestrone-1-S-glutathione [peroxisome]. (reversible) (No3), encoded by MGST2.
- 2.0276e-07 prot_O43708 [extracellular] + pmet_HMR_2071_REV [peroxisome] => 2-hydroxyestrone-1-S-glutathione [peroxisome]. (reversible) (No4), encoded by GSTZ1.
- 2.0276e-07 prot_P0CG30 [extracellular] + pmet_HMR_2071_REV [peroxisome] => 2-hydroxyestrone-1-S-glutathione [peroxisome]. (reversible) (No5), encoded by GSTT2B.
- 2.0276e-07 prot_P09488 [extracellular] + pmet_HMR_2071_REV [peroxisome] => 2-hydroxyestrone-1-S-glutathione [peroxisome]. (reversible) (No6), encoded by GSTM1.
- 2.0276e-07 prot_P21266 [extracellular] + pmet_HMR_2071_REV [peroxisome] => 2-hydroxyestrone-1-S-glutathione [peroxisome]. (reversible) (No7), encoded by GSTM3.
- 2.0276e-07 prot_O14880 [extracellular] + pmet_HMR_2071_REV [peroxisome] => 2-hydroxyestrone-1-S-glutathione [peroxisome]. (reversible) (No8), encoded by MGST3.
- 2.0276e-07 prot_P78417 [extracellular] + pmet_HMR_2071_REV [peroxisome] => 2-hydroxyestrone-1-S-glutathione [peroxisome]. (reversible) (No9), encoded by GSTO1.
- 2.0276e-07 prot_Q03013 [extracellular] + pmet_HMR_2071_REV [peroxisome] => 2-hydroxyestrone-1-S-glutathione [peroxisome]. (reversible) (No10), encoded by GSTM4.
- 2.0276e-07 prot_O15217 [extracellular] + pmet_HMR_2071_REV [peroxisome] => 2-hydroxyestrone-1-S-glutathione [peroxisome]. (reversible) (No11), encoded by GSTA4.
- 2.0276e-07 prot_Q9Y2Q3 [extracellular] + pmet_HMR_2071_REV [peroxisome] => 2-hydroxyestrone-1-S-glutathione [peroxisome]. (reversible) (No12), encoded by GSTK1.
- 2.0276e-07 prot_P28161 [extracellular] + pmet_HMR_2071_REV [peroxisome] => 2-hydroxyestrone-1-S-glutathione [peroxisome]. (reversible) (No13), encoded by GSTM2.
- estrone-2,3-quinone + GSH => pmet_HMR_2075_REV in the peroxisome. (reversible) (arm), encoded by MGST1 or GSTP1 or MGST2 or GSTT2 or GSTZ1 or GSTT2B or GSTM1 or GSTM3 or MGST3 or GSTO1 or GSTM4 or GSTA4 or GSTK1 or GSTM2.
- 2.0276e-07 prot_P10620 [extracellular] + pmet_HMR_2075_REV [peroxisome] => 2-hydroxyestrone-4-S-glutathione [peroxisome]. (reversible) (No1), encoded by MGST1.
- 2-hydroxyestrone-4-S-glutathione => pmet_HMR_2075 in the peroxisome. (arm), encoded by MGST1 or GSTP1 or MGST2 or GSTT2 or GSTZ1 or GSTT2B or GSTM1 or GSTM3 or MGST3 or GSTO1 or GSTM4 or GSTA4 or GSTK1 or GSTM2.
- 2.8935e-08 prot_P10620 [extracellular] + pmet_HMR_2075 [peroxisome] => estrone-2,3-quinone [peroxisome] + GSH [peroxisome]. (No1), encoded by MGST1.
- 17beta-estradiol-3,4-quinone + GSH => pmet_HMR_2098 in the peroxisome. (arm), encoded by MGST1 or GSTP1 or MGST2 or GSTT2 or GSTZ1 or GSTT2B or GSTM1 or GSTM3 or MGST3 or GSTO1 or GSTM4 or GSTA4 or GSTK1 or GSTM2.
- 2.0276e-07 prot_P10620 [extracellular] + pmet_HMR_2098 [peroxisome] => 4-hydroxy-17beta-estradiol-2-S-glutathione [peroxisome]. (No1), encoded by MGST1.
- 4-hydroxy-17beta-estradiol-2-S-glutathione => pmet_HMR_2098_REV in the peroxisome. (reversible) (arm), encoded by MGST1 or GSTP1 or MGST2 or GSTT2 or GSTZ1 or GSTT2B or GSTM1 or GSTM3 or MGST3 or GSTO1 or GSTM4 or GSTA4 or GSTK1 or GSTM2.
- 2.8935e-08 prot_P10620 [extracellular] + pmet_HMR_2098_REV [peroxisome] => 17beta-estradiol-3,4-quinone [peroxisome] + GSH [peroxisome]. (reversible) (No1), encoded by MGST1.
- 17beta-estradiol-2,3-quinone + GSH => pmet_HMR_2109 in the peroxisome. (arm), encoded by MGST1 or GSTP1 or MGST2 or GSTT2 or GSTZ1 or GSTT2B or GSTM1 or GSTM3 or MGST3 or GSTO1 or GSTM4 or GSTA4 or GSTK1 or GSTM2.
- 2.0276e-07 prot_P10620 [extracellular] + pmet_HMR_2109 [peroxisome] => 2-hydroxy-17beta-estradiol-4-S-glutathione [peroxisome]. (No1), encoded by MGST1.
- 2-hydroxy-17beta-estradiol-4-S-glutathione => pmet_HMR_2109_REV in the peroxisome. (reversible) (arm), encoded by MGST1 or GSTP1 or MGST2 or GSTT2 or GSTZ1 or GSTT2B or GSTM1 or GSTM3 or MGST3 or GSTO1 or GSTM4 or GSTA4 or GSTK1 or GSTM2.
- 2.8935e-08 prot_P10620 [extracellular] + pmet_HMR_2109_REV [peroxisome] => 17beta-estradiol-2,3-quinone [peroxisome] + GSH [peroxisome]. (reversible) (No1), encoded by MGST1.
- 17beta-estradiol-2,3-quinone + GSH => pmet_HMR_2113 in the peroxisome. (arm), encoded by MGST1 or GSTP1 or MGST2 or GSTT2 or GSTZ1 or GSTT2B or GSTM1 or GSTM3 or MGST3 or GSTO1 or GSTM4 or GSTA4 or GSTK1 or GSTM2.
- 2.0276e-07 prot_P10620 [extracellular] + pmet_HMR_2113 [peroxisome] => 2-hydroxy-17beta-estradiol-1-S-glutathione [peroxisome]. (No1), encoded by MGST1.
- 2-hydroxy-17beta-estradiol-1-S-glutathione => pmet_HMR_2113_REV in the peroxisome. (reversible) (arm), encoded by MGST1 or GSTP1 or MGST2 or GSTT2 or GSTZ1 or GSTT2B or GSTM1 or GSTM3 or MGST3 or GSTO1 or GSTM4 or GSTA4 or GSTK1 or GSTM2.
- 2.8935e-08 prot_P10620 [extracellular] + pmet_HMR_2113_REV [peroxisome] => 17beta-estradiol-2,3-quinone [peroxisome] + GSH [peroxisome]. (reversible) (No1), encoded by MGST1.
- estrone-3,4-quinone + GSH => pmet_HMR_2086_REV in the peroxisome. (reversible) (arm), encoded by MGST1 or GSTP1 or MGST2 or GSTT2 or GSTZ1 or GSTT2B or GSTM1 or GSTM3 or MGST3 or GSTO1 or GSTM4 or GSTA4 or GSTK1 or GSTM2.
- 2.0276e-07 prot_P10620 [extracellular] + pmet_HMR_2086_REV [peroxisome] => 4-hydroxyestrone-2-S-glutathione [peroxisome]. (reversible) (No1), encoded by MGST1.
- 4-hydroxyestrone-2-S-glutathione => pmet_HMR_2086 in the peroxisome. (arm), encoded by MGST1 or GSTP1 or MGST2 or GSTT2 or GSTZ1 or GSTT2B or GSTM1 or GSTM3 or MGST3 or GSTO1 or GSTM4 or GSTA4 or GSTK1 or GSTM2.
- 2.8935e-08 prot_P10620 [extracellular] + pmet_HMR_2086 [peroxisome] => estrone-3,4-quinone [peroxisome] + GSH [peroxisome]. (No1), encoded by MGST1.
- 2.8935e-08 prot_P09211 [extracellular] + pmet_HMR_2086 [peroxisome] => estrone-3,4-quinone [peroxisome] + GSH [peroxisome]. (No2), encoded by GSTP1.
- 2.8935e-08 prot_Q99735 [extracellular] + pmet_HMR_2086 [peroxisome] => estrone-3,4-quinone [peroxisome] + GSH [peroxisome]. (No3), encoded by MGST2.
- 2.8935e-08 prot_O43708 [extracellular] + pmet_HMR_2086 [peroxisome] => estrone-3,4-quinone [peroxisome] + GSH [peroxisome]. (No4), encoded by GSTZ1.
- 2.8935e-08 prot_P0CG30 [extracellular] + pmet_HMR_2086 [peroxisome] => estrone-3,4-quinone [peroxisome] + GSH [peroxisome]. (No5), encoded by GSTT2B.
- 2.8935e-08 prot_P09488 [extracellular] + pmet_HMR_2086 [peroxisome] => estrone-3,4-quinone [peroxisome] + GSH [peroxisome]. (No6), encoded by GSTM1.
- 2.8935e-08 prot_P21266 [extracellular] + pmet_HMR_2086 [peroxisome] => estrone-3,4-quinone [peroxisome] + GSH [peroxisome]. (No7), encoded by GSTM3.
- 2.8935e-08 prot_O14880 [extracellular] + pmet_HMR_2086 [peroxisome] => estrone-3,4-quinone [peroxisome] + GSH [peroxisome]. (No8), encoded by MGST3.
- 2.8935e-08 prot_P78417 [extracellular] + pmet_HMR_2086 [peroxisome] => estrone-3,4-quinone [peroxisome] + GSH [peroxisome]. (No9), encoded by GSTO1.
- 2.8935e-08 prot_Q03013 [extracellular] + pmet_HMR_2086 [peroxisome] => estrone-3,4-quinone [peroxisome] + GSH [peroxisome]. (No10), encoded by GSTM4.
- 2.8935e-08 prot_O15217 [extracellular] + pmet_HMR_2086 [peroxisome] => estrone-3,4-quinone [peroxisome] + GSH [peroxisome]. (No11), encoded by GSTA4.
- 2.8935e-08 prot_Q9Y2Q3 [extracellular] + pmet_HMR_2086 [peroxisome] => estrone-3,4-quinone [peroxisome] + GSH [peroxisome]. (No12), encoded by GSTK1.
- 2.8935e-08 prot_P28161 [extracellular] + pmet_HMR_2086 [peroxisome] => estrone-3,4-quinone [peroxisome] + GSH [peroxisome]. (No13), encoded by GSTM2.
- 2.0276e-07 prot_P09211 [extracellular] + pmet_HMR_2086_REV [peroxisome] => 4-hydroxyestrone-2-S-glutathione [peroxisome]. (reversible) (No2), encoded by GSTP1.
- 2.0276e-07 prot_Q99735 [extracellular] + pmet_HMR_2086_REV [peroxisome] => 4-hydroxyestrone-2-S-glutathione [peroxisome]. (reversible) (No3), encoded by MGST2.
- 2.0276e-07 prot_O43708 [extracellular] + pmet_HMR_2086_REV [peroxisome] => 4-hydroxyestrone-2-S-glutathione [peroxisome]. (reversible) (No4), encoded by GSTZ1.
- 2.0276e-07 prot_P0CG30 [extracellular] + pmet_HMR_2086_REV [peroxisome] => 4-hydroxyestrone-2-S-glutathione [peroxisome]. (reversible) (No5), encoded by GSTT2B.
- 2.0276e-07 prot_P09488 [extracellular] + pmet_HMR_2086_REV [peroxisome] => 4-hydroxyestrone-2-S-glutathione [peroxisome]. (reversible) (No6), encoded by GSTM1.
- 2.0276e-07 prot_P21266 [extracellular] + pmet_HMR_2086_REV [peroxisome] => 4-hydroxyestrone-2-S-glutathione [peroxisome]. (reversible) (No7), encoded by GSTM3.
- 2.0276e-07 prot_O14880 [extracellular] + pmet_HMR_2086_REV [peroxisome] => 4-hydroxyestrone-2-S-glutathione [peroxisome]. (reversible) (No8), encoded by MGST3.
- 2.0276e-07 prot_P78417 [extracellular] + pmet_HMR_2086_REV [peroxisome] => 4-hydroxyestrone-2-S-glutathione [peroxisome]. (reversible) (No9), encoded by GSTO1.
- 2.0276e-07 prot_Q03013 [extracellular] + pmet_HMR_2086_REV [peroxisome] => 4-hydroxyestrone-2-S-glutathione [peroxisome]. (reversible) (No10), encoded by GSTM4.
- 2.0276e-07 prot_O15217 [extracellular] + pmet_HMR_2086_REV [peroxisome] => 4-hydroxyestrone-2-S-glutathione [peroxisome]. (reversible) (No11), encoded by GSTA4.
- 2.0276e-07 prot_Q9Y2Q3 [extracellular] + pmet_HMR_2086_REV [peroxisome] => 4-hydroxyestrone-2-S-glutathione [peroxisome]. (reversible) (No12), encoded by GSTK1.
- 2.0276e-07 prot_P28161 [extracellular] + pmet_HMR_2086_REV [peroxisome] => 4-hydroxyestrone-2-S-glutathione [peroxisome]. (reversible) (No13), encoded by GSTM2.
- 2.8935e-08 prot_P09211 [extracellular] + pmet_HMR_2113_REV [peroxisome] => 17beta-estradiol-2,3-quinone [peroxisome] + GSH [peroxisome]. (reversible) (No2), encoded by GSTP1.
- 2.8935e-08 prot_Q99735 [extracellular] + pmet_HMR_2113_REV [peroxisome] => 17beta-estradiol-2,3-quinone [peroxisome] + GSH [peroxisome]. (reversible) (No3), encoded by MGST2.
- 2.8935e-08 prot_O43708 [extracellular] + pmet_HMR_2113_REV [peroxisome] => 17beta-estradiol-2,3-quinone [peroxisome] + GSH [peroxisome]. (reversible) (No4), encoded by GSTZ1.
- 2.8935e-08 prot_P0CG30 [extracellular] + pmet_HMR_2113_REV [peroxisome] => 17beta-estradiol-2,3-quinone [peroxisome] + GSH [peroxisome]. (reversible) (No5), encoded by GSTT2B.
- 2.8935e-08 prot_P09488 [extracellular] + pmet_HMR_2113_REV [peroxisome] => 17beta-estradiol-2,3-quinone [peroxisome] + GSH [peroxisome]. (reversible) (No6), encoded by GSTM1.
- 2.8935e-08 prot_P21266 [extracellular] + pmet_HMR_2113_REV [peroxisome] => 17beta-estradiol-2,3-quinone [peroxisome] + GSH [peroxisome]. (reversible) (No7), encoded by GSTM3.
- 2.8935e-08 prot_O14880 [extracellular] + pmet_HMR_2113_REV [peroxisome] => 17beta-estradiol-2,3-quinone [peroxisome] + GSH [peroxisome]. (reversible) (No8), encoded by MGST3.
- 2.8935e-08 prot_P78417 [extracellular] + pmet_HMR_2113_REV [peroxisome] => 17beta-estradiol-2,3-quinone [peroxisome] + GSH [peroxisome]. (reversible) (No9), encoded by GSTO1.
- 2.8935e-08 prot_Q03013 [extracellular] + pmet_HMR_2113_REV [peroxisome] => 17beta-estradiol-2,3-quinone [peroxisome] + GSH [peroxisome]. (reversible) (No10), encoded by GSTM4.
- 2.8935e-08 prot_O15217 [extracellular] + pmet_HMR_2113_REV [peroxisome] => 17beta-estradiol-2,3-quinone [peroxisome] + GSH [peroxisome]. (reversible) (No11), encoded by GSTA4.
- 2.8935e-08 prot_Q9Y2Q3 [extracellular] + pmet_HMR_2113_REV [peroxisome] => 17beta-estradiol-2,3-quinone [peroxisome] + GSH [peroxisome]. (reversible) (No12), encoded by GSTK1.
- 2.8935e-08 prot_P28161 [extracellular] + pmet_HMR_2113_REV [peroxisome] => 17beta-estradiol-2,3-quinone [peroxisome] + GSH [peroxisome]. (reversible) (No13), encoded by GSTM2.
- 2.0276e-07 prot_P09211 [extracellular] + pmet_HMR_2113 [peroxisome] => 2-hydroxy-17beta-estradiol-1-S-glutathione [peroxisome]. (No2), encoded by GSTP1.
- 2.0276e-07 prot_Q99735 [extracellular] + pmet_HMR_2113 [peroxisome] => 2-hydroxy-17beta-estradiol-1-S-glutathione [peroxisome]. (No3), encoded by MGST2.
- 2.0276e-07 prot_O43708 [extracellular] + pmet_HMR_2113 [peroxisome] => 2-hydroxy-17beta-estradiol-1-S-glutathione [peroxisome]. (No4), encoded by GSTZ1.
- 2.0276e-07 prot_P0CG30 [extracellular] + pmet_HMR_2113 [peroxisome] => 2-hydroxy-17beta-estradiol-1-S-glutathione [peroxisome]. (No5), encoded by GSTT2B.
- 2.0276e-07 prot_P09488 [extracellular] + pmet_HMR_2113 [peroxisome] => 2-hydroxy-17beta-estradiol-1-S-glutathione [peroxisome]. (No6), encoded by GSTM1.
- 2.0276e-07 prot_P21266 [extracellular] + pmet_HMR_2113 [peroxisome] => 2-hydroxy-17beta-estradiol-1-S-glutathione [peroxisome]. (No7), encoded by GSTM3.
- 2.0276e-07 prot_O14880 [extracellular] + pmet_HMR_2113 [peroxisome] => 2-hydroxy-17beta-estradiol-1-S-glutathione [peroxisome]. (No8), encoded by MGST3.
- 2.0276e-07 prot_P78417 [extracellular] + pmet_HMR_2113 [peroxisome] => 2-hydroxy-17beta-estradiol-1-S-glutathione [peroxisome]. (No9), encoded by GSTO1.
- 2.0276e-07 prot_Q03013 [extracellular] + pmet_HMR_2113 [peroxisome] => 2-hydroxy-17beta-estradiol-1-S-glutathione [peroxisome]. (No10), encoded by GSTM4.
- 2.0276e-07 prot_O15217 [extracellular] + pmet_HMR_2113 [peroxisome] => 2-hydroxy-17beta-estradiol-1-S-glutathione [peroxisome]. (No11), encoded by GSTA4.
- 2.0276e-07 prot_Q9Y2Q3 [extracellular] + pmet_HMR_2113 [peroxisome] => 2-hydroxy-17beta-estradiol-1-S-glutathione [peroxisome]. (No12), encoded by GSTK1.
- 2.0276e-07 prot_P28161 [extracellular] + pmet_HMR_2113 [peroxisome] => 2-hydroxy-17beta-estradiol-1-S-glutathione [peroxisome]. (No13), encoded by GSTM2.
- 2.8935e-08 prot_P09211 [extracellular] + pmet_HMR_2109_REV [peroxisome] => 17beta-estradiol-2,3-quinone [peroxisome] + GSH [peroxisome]. (reversible) (No2), encoded by GSTP1.
- 2.8935e-08 prot_Q99735 [extracellular] + pmet_HMR_2109_REV [peroxisome] => 17beta-estradiol-2,3-quinone [peroxisome] + GSH [peroxisome]. (reversible) (No3), encoded by MGST2.
- 2.8935e-08 prot_O43708 [extracellular] + pmet_HMR_2109_REV [peroxisome] => 17beta-estradiol-2,3-quinone [peroxisome] + GSH [peroxisome]. (reversible) (No4), encoded by GSTZ1.
- 2.8935e-08 prot_P0CG30 [extracellular] + pmet_HMR_2109_REV [peroxisome] => 17beta-estradiol-2,3-quinone [peroxisome] + GSH [peroxisome]. (reversible) (No5), encoded by GSTT2B.
- 2.8935e-08 prot_P09488 [extracellular] + pmet_HMR_2109_REV [peroxisome] => 17beta-estradiol-2,3-quinone [peroxisome] + GSH [peroxisome]. (reversible) (No6), encoded by GSTM1.
- 2.8935e-08 prot_P21266 [extracellular] + pmet_HMR_2109_REV [peroxisome] => 17beta-estradiol-2,3-quinone [peroxisome] + GSH [peroxisome]. (reversible) (No7), encoded by GSTM3.
- 2.8935e-08 prot_O14880 [extracellular] + pmet_HMR_2109_REV [peroxisome] => 17beta-estradiol-2,3-quinone [peroxisome] + GSH [peroxisome]. (reversible) (No8), encoded by MGST3.
- 2.8935e-08 prot_P78417 [extracellular] + pmet_HMR_2109_REV [peroxisome] => 17beta-estradiol-2,3-quinone [peroxisome] + GSH [peroxisome]. (reversible) (No9), encoded by GSTO1.
- 2.8935e-08 prot_Q03013 [extracellular] + pmet_HMR_2109_REV [peroxisome] => 17beta-estradiol-2,3-quinone [peroxisome] + GSH [peroxisome]. (reversible) (No10), encoded by GSTM4.
- 2.8935e-08 prot_O15217 [extracellular] + pmet_HMR_2109_REV [peroxisome] => 17beta-estradiol-2,3-quinone [peroxisome] + GSH [peroxisome]. (reversible) (No11), encoded by GSTA4.
- 2.8935e-08 prot_Q9Y2Q3 [extracellular] + pmet_HMR_2109_REV [peroxisome] => 17beta-estradiol-2,3-quinone [peroxisome] + GSH [peroxisome]. (reversible) (No12), encoded by GSTK1.
- 2.8935e-08 prot_P28161 [extracellular] + pmet_HMR_2109_REV [peroxisome] => 17beta-estradiol-2,3-quinone [peroxisome] + GSH [peroxisome]. (reversible) (No13), encoded by GSTM2.
- 2.0276e-07 prot_P09211 [extracellular] + pmet_HMR_2109 [peroxisome] => 2-hydroxy-17beta-estradiol-4-S-glutathione [peroxisome]. (No2), encoded by GSTP1.
- 2.0276e-07 prot_Q99735 [extracellular] + pmet_HMR_2109 [peroxisome] => 2-hydroxy-17beta-estradiol-4-S-glutathione [peroxisome]. (No3), encoded by MGST2.
- 2.0276e-07 prot_O43708 [extracellular] + pmet_HMR_2109 [peroxisome] => 2-hydroxy-17beta-estradiol-4-S-glutathione [peroxisome]. (No4), encoded by GSTZ1.
- 2.0276e-07 prot_P0CG30 [extracellular] + pmet_HMR_2109 [peroxisome] => 2-hydroxy-17beta-estradiol-4-S-glutathione [peroxisome]. (No5), encoded by GSTT2B.
- 2.0276e-07 prot_P09488 [extracellular] + pmet_HMR_2109 [peroxisome] => 2-hydroxy-17beta-estradiol-4-S-glutathione [peroxisome]. (No6), encoded by GSTM1.
- 2.0276e-07 prot_P21266 [extracellular] + pmet_HMR_2109 [peroxisome] => 2-hydroxy-17beta-estradiol-4-S-glutathione [peroxisome]. (No7), encoded by GSTM3.
- 2.0276e-07 prot_O14880 [extracellular] + pmet_HMR_2109 [peroxisome] => 2-hydroxy-17beta-estradiol-4-S-glutathione [peroxisome]. (No8), encoded by MGST3.
- 2.0276e-07 prot_P78417 [extracellular] + pmet_HMR_2109 [peroxisome] => 2-hydroxy-17beta-estradiol-4-S-glutathione [peroxisome]. (No9), encoded by GSTO1.
- 2.0276e-07 prot_Q03013 [extracellular] + pmet_HMR_2109 [peroxisome] => 2-hydroxy-17beta-estradiol-4-S-glutathione [peroxisome]. (No10), encoded by GSTM4.
- 2.0276e-07 prot_O15217 [extracellular] + pmet_HMR_2109 [peroxisome] => 2-hydroxy-17beta-estradiol-4-S-glutathione [peroxisome]. (No11), encoded by GSTA4.
- 2.0276e-07 prot_Q9Y2Q3 [extracellular] + pmet_HMR_2109 [peroxisome] => 2-hydroxy-17beta-estradiol-4-S-glutathione [peroxisome]. (No12), encoded by GSTK1.
- 2.0276e-07 prot_P28161 [extracellular] + pmet_HMR_2109 [peroxisome] => 2-hydroxy-17beta-estradiol-4-S-glutathione [peroxisome]. (No13), encoded by GSTM2.
- 2.8935e-08 prot_P09211 [extracellular] + pmet_HMR_2098_REV [peroxisome] => 17beta-estradiol-3,4-quinone [peroxisome] + GSH [peroxisome]. (reversible) (No2), encoded by GSTP1.
- 2.8935e-08 prot_Q99735 [extracellular] + pmet_HMR_2098_REV [peroxisome] => 17beta-estradiol-3,4-quinone [peroxisome] + GSH [peroxisome]. (reversible) (No3), encoded by MGST2.
- 2.8935e-08 prot_O43708 [extracellular] + pmet_HMR_2098_REV [peroxisome] => 17beta-estradiol-3,4-quinone [peroxisome] + GSH [peroxisome]. (reversible) (No4), encoded by GSTZ1.
- 2.8935e-08 prot_P0CG30 [extracellular] + pmet_HMR_2098_REV [peroxisome] => 17beta-estradiol-3,4-quinone [peroxisome] + GSH [peroxisome]. (reversible) (No5), encoded by GSTT2B.
- 2.8935e-08 prot_P09488 [extracellular] + pmet_HMR_2098_REV [peroxisome] => 17beta-estradiol-3,4-quinone [peroxisome] + GSH [peroxisome]. (reversible) (No6), encoded by GSTM1.
- 2.8935e-08 prot_P21266 [extracellular] + pmet_HMR_2098_REV [peroxisome] => 17beta-estradiol-3,4-quinone [peroxisome] + GSH [peroxisome]. (reversible) (No7), encoded by GSTM3.
- 2.8935e-08 prot_O14880 [extracellular] + pmet_HMR_2098_REV [peroxisome] => 17beta-estradiol-3,4-quinone [peroxisome] + GSH [peroxisome]. (reversible) (No8), encoded by MGST3.
- 2.8935e-08 prot_P78417 [extracellular] + pmet_HMR_2098_REV [peroxisome] => 17beta-estradiol-3,4-quinone [peroxisome] + GSH [peroxisome]. (reversible) (No9), encoded by GSTO1.
- 2.8935e-08 prot_Q03013 [extracellular] + pmet_HMR_2098_REV [peroxisome] => 17beta-estradiol-3,4-quinone [peroxisome] + GSH [peroxisome]. (reversible) (No10), encoded by GSTM4.
- 2.8935e-08 prot_O15217 [extracellular] + pmet_HMR_2098_REV [peroxisome] => 17beta-estradiol-3,4-quinone [peroxisome] + GSH [peroxisome]. (reversible) (No11), encoded by GSTA4.
- 2.8935e-08 prot_Q9Y2Q3 [extracellular] + pmet_HMR_2098_REV [peroxisome] => 17beta-estradiol-3,4-quinone [peroxisome] + GSH [peroxisome]. (reversible) (No12), encoded by GSTK1.
- 2.8935e-08 prot_P28161 [extracellular] + pmet_HMR_2098_REV [peroxisome] => 17beta-estradiol-3,4-quinone [peroxisome] + GSH [peroxisome]. (reversible) (No13), encoded by GSTM2.
- 2.0276e-07 prot_P09211 [extracellular] + pmet_HMR_2098 [peroxisome] => 4-hydroxy-17beta-estradiol-2-S-glutathione [peroxisome]. (No2), encoded by GSTP1.
- 2.0276e-07 prot_Q99735 [extracellular] + pmet_HMR_2098 [peroxisome] => 4-hydroxy-17beta-estradiol-2-S-glutathione [peroxisome]. (No3), encoded by MGST2.
- 2.0276e-07 prot_O43708 [extracellular] + pmet_HMR_2098 [peroxisome] => 4-hydroxy-17beta-estradiol-2-S-glutathione [peroxisome]. (No4), encoded by GSTZ1.
- 2.0276e-07 prot_P0CG30 [extracellular] + pmet_HMR_2098 [peroxisome] => 4-hydroxy-17beta-estradiol-2-S-glutathione [peroxisome]. (No5), encoded by GSTT2B.
- 2.0276e-07 prot_P09488 [extracellular] + pmet_HMR_2098 [peroxisome] => 4-hydroxy-17beta-estradiol-2-S-glutathione [peroxisome]. (No6), encoded by GSTM1.
- 2.0276e-07 prot_P21266 [extracellular] + pmet_HMR_2098 [peroxisome] => 4-hydroxy-17beta-estradiol-2-S-glutathione [peroxisome]. (No7), encoded by GSTM3.
- 2.0276e-07 prot_O14880 [extracellular] + pmet_HMR_2098 [peroxisome] => 4-hydroxy-17beta-estradiol-2-S-glutathione [peroxisome]. (No8), encoded by MGST3.
- 2.0276e-07 prot_P78417 [extracellular] + pmet_HMR_2098 [peroxisome] => 4-hydroxy-17beta-estradiol-2-S-glutathione [peroxisome]. (No9), encoded by GSTO1.
- 2.0276e-07 prot_Q03013 [extracellular] + pmet_HMR_2098 [peroxisome] => 4-hydroxy-17beta-estradiol-2-S-glutathione [peroxisome]. (No10), encoded by GSTM4.
- 2.0276e-07 prot_O15217 [extracellular] + pmet_HMR_2098 [peroxisome] => 4-hydroxy-17beta-estradiol-2-S-glutathione [peroxisome]. (No11), encoded by GSTA4.
- 2.0276e-07 prot_Q9Y2Q3 [extracellular] + pmet_HMR_2098 [peroxisome] => 4-hydroxy-17beta-estradiol-2-S-glutathione [peroxisome]. (No12), encoded by GSTK1.
- 2.0276e-07 prot_P28161 [extracellular] + pmet_HMR_2098 [peroxisome] => 4-hydroxy-17beta-estradiol-2-S-glutathione [peroxisome]. (No13), encoded by GSTM2.
- 2.8935e-08 prot_P09211 [extracellular] + pmet_HMR_2075 [peroxisome] => estrone-2,3-quinone [peroxisome] + GSH [peroxisome]. (No2), encoded by GSTP1.
- 2.8935e-08 prot_Q99735 [extracellular] + pmet_HMR_2075 [peroxisome] => estrone-2,3-quinone [peroxisome] + GSH [peroxisome]. (No3), encoded by MGST2.
- 2.8935e-08 prot_O43708 [extracellular] + pmet_HMR_2075 [peroxisome] => estrone-2,3-quinone [peroxisome] + GSH [peroxisome]. (No4), encoded by GSTZ1.
- 2.8935e-08 prot_P0CG30 [extracellular] + pmet_HMR_2075 [peroxisome] => estrone-2,3-quinone [peroxisome] + GSH [peroxisome]. (No5), encoded by GSTT2B.
- 2.8935e-08 prot_P09488 [extracellular] + pmet_HMR_2075 [peroxisome] => estrone-2,3-quinone [peroxisome] + GSH [peroxisome]. (No6), encoded by GSTM1.
- 2.8935e-08 prot_P21266 [extracellular] + pmet_HMR_2075 [peroxisome] => estrone-2,3-quinone [peroxisome] + GSH [peroxisome]. (No7), encoded by GSTM3.
- 2.8935e-08 prot_O14880 [extracellular] + pmet_HMR_2075 [peroxisome] => estrone-2,3-quinone [peroxisome] + GSH [peroxisome]. (No8), encoded by MGST3.
- 2.8935e-08 prot_P78417 [extracellular] + pmet_HMR_2075 [peroxisome] => estrone-2,3-quinone [peroxisome] + GSH [peroxisome]. (No9), encoded by GSTO1.
- 2.8935e-08 prot_Q03013 [extracellular] + pmet_HMR_2075 [peroxisome] => estrone-2,3-quinone [peroxisome] + GSH [peroxisome]. (No10), encoded by GSTM4.
- 2.8935e-08 prot_O15217 [extracellular] + pmet_HMR_2075 [peroxisome] => estrone-2,3-quinone [peroxisome] + GSH [peroxisome]. (No11), encoded by GSTA4.
- 2.8935e-08 prot_Q9Y2Q3 [extracellular] + pmet_HMR_2075 [peroxisome] => estrone-2,3-quinone [peroxisome] + GSH [peroxisome]. (No12), encoded by GSTK1.
- 2.8935e-08 prot_P28161 [extracellular] + pmet_HMR_2075 [peroxisome] => estrone-2,3-quinone [peroxisome] + GSH [peroxisome]. (No13), encoded by GSTM2.
- 2.0276e-07 prot_P09211 [extracellular] + pmet_HMR_2075_REV [peroxisome] => 2-hydroxyestrone-4-S-glutathione [peroxisome]. (reversible) (No2), encoded by GSTP1.
- 2.0276e-07 prot_Q99735 [extracellular] + pmet_HMR_2075_REV [peroxisome] => 2-hydroxyestrone-4-S-glutathione [peroxisome]. (reversible) (No3), encoded by MGST2.
- 2.0276e-07 prot_O43708 [extracellular] + pmet_HMR_2075_REV [peroxisome] => 2-hydroxyestrone-4-S-glutathione [peroxisome]. (reversible) (No4), encoded by GSTZ1.
- 2.0276e-07 prot_P0CG30 [extracellular] + pmet_HMR_2075_REV [peroxisome] => 2-hydroxyestrone-4-S-glutathione [peroxisome]. (reversible) (No5), encoded by GSTT2B.
- 2.0276e-07 prot_P09488 [extracellular] + pmet_HMR_2075_REV [peroxisome] => 2-hydroxyestrone-4-S-glutathione [peroxisome]. (reversible) (No6), encoded by GSTM1.
- 2.0276e-07 prot_P21266 [extracellular] + pmet_HMR_2075_REV [peroxisome] => 2-hydroxyestrone-4-S-glutathione [peroxisome]. (reversible) (No7), encoded by GSTM3.
- 2.0276e-07 prot_O14880 [extracellular] + pmet_HMR_2075_REV [peroxisome] => 2-hydroxyestrone-4-S-glutathione [peroxisome]. (reversible) (No8), encoded by MGST3.
- 2.0276e-07 prot_P78417 [extracellular] + pmet_HMR_2075_REV [peroxisome] => 2-hydroxyestrone-4-S-glutathione [peroxisome]. (reversible) (No9), encoded by GSTO1.
- 2.0276e-07 prot_Q03013 [extracellular] + pmet_HMR_2075_REV [peroxisome] => 2-hydroxyestrone-4-S-glutathione [peroxisome]. (reversible) (No10), encoded by GSTM4.
- 2.0276e-07 prot_O15217 [extracellular] + pmet_HMR_2075_REV [peroxisome] => 2-hydroxyestrone-4-S-glutathione [peroxisome]. (reversible) (No11), encoded by GSTA4.
- 2.0276e-07 prot_Q9Y2Q3 [extracellular] + pmet_HMR_2075_REV [peroxisome] => 2-hydroxyestrone-4-S-glutathione [peroxisome]. (reversible) (No12), encoded by GSTK1.
- 2.0276e-07 prot_P28161 [extracellular] + pmet_HMR_2075_REV [peroxisome] => 2-hydroxyestrone-4-S-glutathione [peroxisome]. (reversible) (No13), encoded by GSTM2.
- 2.8935e-08 prot_P09211 [extracellular] + pmet_HMR_2071 [peroxisome] => estrone-2,3-quinone [peroxisome] + GSH [peroxisome]. (No2), encoded by GSTP1.
- 2.8935e-08 prot_Q99735 [extracellular] + pmet_HMR_2071 [peroxisome] => estrone-2,3-quinone [peroxisome] + GSH [peroxisome]. (No3), encoded by MGST2.
- 2.8935e-08 prot_O43708 [extracellular] + pmet_HMR_2071 [peroxisome] => estrone-2,3-quinone [peroxisome] + GSH [peroxisome]. (No4), encoded by GSTZ1.
- 2.8935e-08 prot_P0CG30 [extracellular] + pmet_HMR_2071 [peroxisome] => estrone-2,3-quinone [peroxisome] + GSH [peroxisome]. (No5), encoded by GSTT2B.
- 2.8935e-08 prot_P09488 [extracellular] + pmet_HMR_2071 [peroxisome] => estrone-2,3-quinone [peroxisome] + GSH [peroxisome]. (No6), encoded by GSTM1.
- 2.8935e-08 prot_P21266 [extracellular] + pmet_HMR_2071 [peroxisome] => estrone-2,3-quinone [peroxisome] + GSH [peroxisome]. (No7), encoded by GSTM3.
- 2.8935e-08 prot_O14880 [extracellular] + pmet_HMR_2071 [peroxisome] => estrone-2,3-quinone [peroxisome] + GSH [peroxisome]. (No8), encoded by MGST3.
- 2.8935e-08 prot_P78417 [extracellular] + pmet_HMR_2071 [peroxisome] => estrone-2,3-quinone [peroxisome] + GSH [peroxisome]. (No9), encoded by GSTO1.
- 2.8935e-08 prot_Q03013 [extracellular] + pmet_HMR_2071 [peroxisome] => estrone-2,3-quinone [peroxisome] + GSH [peroxisome]. (No10), encoded by GSTM4.
- 2.8935e-08 prot_O15217 [extracellular] + pmet_HMR_2071 [peroxisome] => estrone-2,3-quinone [peroxisome] + GSH [peroxisome]. (No11), encoded by GSTA4.
- 2.8935e-08 prot_Q9Y2Q3 [extracellular] + pmet_HMR_2071 [peroxisome] => estrone-2,3-quinone [peroxisome] + GSH [peroxisome]. (No12), encoded by GSTK1.
- 2.8935e-08 prot_P28161 [extracellular] + pmet_HMR_2071 [peroxisome] => estrone-2,3-quinone [peroxisome] + GSH [peroxisome]. (No13), encoded by GSTM2.
- 4-hydroxyestrone [endoplasmic reticulum] + H2O2 [endoplasmic reticulum] + 2.9026e-07 prot_P30041 [extracellular] => estrone-3,4-semiquinone [endoplasmic reticulum] + 2 H+ [endoplasmic reticulum] + H2O [endoplasmic reticulum]. (No1), encoded by PRDX6.
- estrone-3,4-semiquinone [endoplasmic reticulum] + 2 H+ [endoplasmic reticulum] + H2O [endoplasmic reticulum] + 1.3275e-08 prot_P30041 [extracellular] => 4-hydroxyestrone [endoplasmic reticulum] + H2O2 [endoplasmic reticulum]. (reversible) (No1), encoded by PRDX6.
- 17beta-estradiol-3,4-semiquinone [lysosome] + 2 H2O [lysosome] + 1.3275e-08 prot_P30041 [extracellular] => 4-hydroxy-17beta-estradiol [lysosome] + H2O2 [lysosome]. (No1), encoded by PRDX6.
- 4-hydroxy-17beta-estradiol [lysosome] + H2O2 [lysosome] + 2.9026e-07 prot_P30041 [extracellular] => 17beta-estradiol-3,4-semiquinone [lysosome] + 2 H2O [lysosome]. (reversible) (No1), encoded by PRDX6.
- 17beta-estradiol-2,3-semiquinone [lysosome] + 2 H+ [lysosome] + H2O [lysosome] + 1.3275e-08 prot_P30041 [extracellular] => 2-hydroxyestradiol-17beta [lysosome] + H2O2 [lysosome]. (No1), encoded by PRDX6.
- 2-hydroxyestradiol-17beta [lysosome] + H2O2 [lysosome] + 2.9026e-07 prot_P30041 [extracellular] => 17beta-estradiol-2,3-semiquinone [lysosome] + 2 H+ [lysosome] + H2O [lysosome]. (reversible) (No1), encoded by PRDX6.